One subsystem of Path2Models BMID000000142334, a genome-scale metabolic model of Shigella flexneri serotype X (strain 2002017): 4 reactions and 3 genes.
The model assigns no subsystems; reactions are grouped by the KEGG pathway of their KEGG reaction, so a group may be only a fragment of its pathway. Arrows are two-way because the pipeline did not curate directions.

1. Glutathione: 15-HPETE oxidoreductase, EC 1.11.1.9
   15(S)-HPETE(1-) + 2 glutathione <=> glutathione disulfide(2-) + H2O + 15(S)-HETE(1-)  (intracellular)
   Genes: SFxv_1704

2. Glutathione: 5-HPETE oxidoreductase, EC 1.11.1.9
   2 glutathione + 5(S)-HPTE <=> glutathione disulfide(2-) + H2O + 5-hydroxy-6E,8Z,11Z,14Z-icosatetraenoate  (intracellular)
   Genes: SFxv_1704

3. Phosphatidylcholine 2-acylhydrolase, EC 3.1.1.4
   arachidonate + 1-acylglycerophosphocholine <=> a 1,2-diacyl-sn-glycero-3-phosphocholine + H2O  (intracellular)
   Genes: SFxv_4250

4. (5-Glutamyl)-peptide:amino-acid 5-glutamyltransferase, EC 2.3.2.2
   H(+) + an L-amino acid + leukotriene C4 <=> 5-L-glutamyl amino acid + leukotriene D4  (intracellular)
   Genes: SFxv_3781

Genes: SFxv_1704, SFxv_4250, SFxv_3781

Subsystem: Arachidonic acid metabolism